pyrimidine ribonucleosides salvage II in an organism or community that the file does not name
Subsystem of GCA_036503815.1 (dienerlab/2026_strain_course), a genome-scale metabolic model of an organism or community that the file does not name. It holds 5 reactions and 7 genes.

1. Cytidine aminohydrolase, EC 3.5.4.5
   H2O + H+ + Cytidine -> NH3 + Uridine  (cytosol)
   Genes: AP027764_1_1648

2. Uridine ribohydrolase, EC 3.2.2.3
   H2O + Uridine <-> Uracil + D-Ribose  (cytosol)
   Genes: AP027764_1_1284 or AP027764_1_1629 or AP027764_1_3173 or AP027764_1_3174 or AP027764_1_3788 or AP027764_1_3812

3. Uridine ribohydrolase, EC 3.2.2.3
   H2O + Uridine <-> Uracil + beta-D-Ribofuranose  (cytosol)
   Genes: AP027764_1_1284 or AP027764_1_1629 or AP027764_1_3173 or AP027764_1_3174 or AP027764_1_3788 or AP027764_1_3812

4. Deoxycytidine aminohydrolase, EC 3.5.4.5
   H2O + H+ + Deoxycytidine -> NH3 + Deoxyuridine  (cytosol)
   Genes: AP027764_1_1648

5. 5'-deoxy-5-fluorocytidine aminohydrolase, EC 3.5.4.5
   H2O + H+ + 5'-Deoxy-5-fluorocytidine -> NH3 + Doxifluridine  (cytosol)
   Genes: AP027764_1_1648